AGORA2 Capnocytophaga sp oral taxon 412 str F0487: Reactions with no subsystem
Organism: Capnocytophaga sp oral taxon 412 str F0487
9 reactions and 2 genes.

reaction | equation | compartment | EC | gene rule | PMID
ATPS4pp: ATP synthase (four protons for one ATP), periplasmatic | ADP [cytosol] + 4 H+ [periplasm] + phosphate [cytosol] -> ATP [cytosol] + H2O [cytosol] + 3 H+ [cytosol] | several | - | - | -
CYTBDpp: cytochrome oxidase bd (ubiquinol-8: 2 protons), periplasmatic | 2 H+ [cytosol] + 0.5 O2 [cytosol] + Ubiquinol-8 [cytosol] -> H2O [cytosol] + 2 H+ [periplasm] + Ubiquinone-8 [cytosol] | several | - | - | -
HYD1pp: hydrogenase (ubiquinone-8: 2 protons), periplasmatic | Hydrogen [cytosol] + 2 H+ [cytosol] + Ubiquinone-8 [cytosol] -> 2 H+ [periplasm] + Ubiquinol-8 [cytosol] | several | - | - | -
NADH5: NADH dehydrogenase (ubiquinone-8 ) | H+ + NADH + Ubiquinone-8 -> NAD+ + Ubiquinol-8 | cytosol | 1.6.5.3 | HMPREF1321_RS01730 | -
NADH9: NADH dehydrogenase (demethylmenaquinone-8 & 0 protons) | 2-Demethylmenaquinone 8 + H+ + NADH -> 2-Demethylmenaquinol 8 + NAD+ | cytosol | 1.6.5.3 | HMPREF1321_RS01730 | -
NTRIR5: Cytochrome c nitrite reductase | 6 Ferricytochrome c + 2 H2O + Ammonium <-> 6 Ferrocytochrome C + 8 H+ + Nitrite | cytosol | 1.7.2.2 | HMPREF1321_RS08675 | -
CYTBD2pp: cytochrome oxidase bd (menaquinol-8: 2 protons), periplasmatic | 2 H+ [cytosol] + Menaquinol 8 [cytosol] + 0.5 O2 [cytosol] -> H2O [cytosol] + 2 H+ [periplasm] + Menaquinone 8 [cytosol] | several | - | - | -
NADH10: NADH dehydrogenase (menaquinone-8 & 0 protons) | H+ + Menaquinone 8 + NADH -> Menaquinol 8 + NAD+ | cytosol | 1.6.5.3 | HMPREF1321_RS01730 | -
bio1 | 0.0030965 10-Formyltetrahydrofolate + 0.0030965 2-Demethylmenaquinone 8 + 0.0030965 5-Methyltetrahydrofolate + 0.0030965 acyl carrier protein + 0.025011 Peptidoglycan polymer (n subunits) + 0.0030965 Adenosylcobalamin + 0.42793 L-alanine + 0.0030965 S-Adenosyl-L-methionine + 0.2467 L-arginine + 0.20083 L-asparagine + 0.20083 L-aspartate + 40.1102 ATP + 0.0030965 calcium(2+) + 0.0030965 Chloride + 0.010648 cardiolipin (tetraoctadecanoyl, n-C18:0) + 0.010648 cardiolipin (14-methyl-hexadecanoyl, anteiso-C17) + 0.010648 cardiolipin (15-methyl-hexadecanoyl, iso-C17) + 0.0030965 CoA + 0.0030965 Co2+ + 0.025011 core oligosaccharide lipid A + 0.084104 CTP + 0.0030965 Cu2+ + 0.076147 L-cysteine + 0.019387 dATP + 0.012658 dCTP + 0.012658 dGTP + DNA replication + 0.02504 dTDP-L-rhamnose + 0.019387 dTTP + 0.0030965 FAD + 0.0030965 Fe2+ + 0.0030965 Fe3+ + 0.21909 L-glutamine + 0.21909 L-glutamate + 0.50987 Glycine + 0.0030965 Reduced glutathione + 0.13541 GTP + 35.5403 H2O + 0.079264 L-histidine + 0.2418 L-isoleucine + 0.0030965 potassium + 0.02504 KDO(2)-lipid IV(A) with laurate + 0.37539 L-leucine + 0.28544 L-lysine + 0.1278 L-methionine + 0.0030965 magnesium + 0.0030965 Mn2+ + 0.0030965 Menaquinone 8 + 0.0030965 NAD+ + 0.0030965 NADP+ + 0.010648 phosphatidylethanolamine (dioctadecanoyl, n-C18:0) + 0.010648 Phosphatidylethanolamine (14-methyl-hexadecanoyl, anteiso-C17) + 0.010648 Phosphatidylethanolamine (15-methyl-hexadecanoyl, iso-C17) + 0.010648 Phosphatidylglycerol (dioctadecanoyl, n-C18:0) + 0.010648 Phosphatidylglycerol (14-methyl-hexadecanoyl, anteiso-C17) + 0.010648 Phosphatidylglycerol (15-methyl-hexadecanoyl, iso-C17) + 0.15452 L-phenylalanine + 0.0030965 Protoheme + 0.18435 L-proline + Protein biosynthesis + 0.0030965 Putrescine + 0.0030965 Pyridoxal 5-phosphate + 0.0030965 Ubiquinone-8 + 0.0030965 Riboflavin + RNA transcription + 0.17946 L-serine + 0.0030965 Siroheme + 0.0030965 sulfate + 0.0030965 Spermidine + 0.0030965 5,6,7,8-Tetrahydrofolate + 0.0030965 Thiamine diphosphate + 0.21107 L-threonine + 0.047202 L-tryptophan + 0.12068 L-tyrosine + 0.025011 Undecaprenyl diphosphate + 0.090832 UTP + 0.35223 L-valine + 0.0030965 Zinc -> 0.025011 Peptidoglycan polymer (n-1 subunits) + 40 ADP + 0.0030965 apoprotein + Produced biomass + 0.0030965 Cobinamide + 0.0030965 5,6-Dimethylbenzimidazole + 40 H+ + 39.9969 phosphate + 0.48461 Diphosphate | cytosol | - | - | -